Phenylalanine metabolism in Shewanella baltica
Subsystem of Shewanella_baltica_S5_bc05__testmultiplegenomes_RAST_fbamodel_SEED_model (TheMEMOLab/SalmonMicrobialGenomeAtlas_SMGA), a genome-scale metabolic model of Shewanella baltica. It holds 6 reactions and 14 genes.
The model file names no subsystems; reactions are grouped by the subsystem or pathway that their identifiers have in BiGG, VMH, KEGG or MetaCyc, so a group may be only a fragment of its pathway.

reaction | equation | compartment | EC | gene rule | PMID
rxn00171_c0: acetaldehyde:NAD+ oxidoreductase (CoA-acetylating) | NAD + CoA + Acetaldehyde ⇌ NADH + Acetyl-CoA + H+ | cytosol_0 | 1.2.1.10 | (Shewanella_baltica_S5_bc05__testmultiplegenomes.RAST.CDS.2449 or Shewanella_baltica_S5_bc05__testmultiplegenomes.RAST.CDS.3206 or Shewanella_baltica_S5_bc05__testmultiplegenomes.RAST.CDS.2030) or Shewanella_baltica_S5_bc05__testmultiplegenomes.RAST.CDS.2030 | -
rxn01315_c0: L Phenylalanine tetrahydrobiopterin oxygen oxidoreductase 4 hydroxylating | O2 + L-Phenylalanine + Tetrahydrobiopterin → H2O + L-Tyrosine + Dihydrobiopterin | cytosol_0 | 1.14.16.1 | Shewanella_baltica_S5_bc05__testmultiplegenomes.RAST.CDS.1506 | -
rxn04750_c0: (S)-3-hydroxyacyl-CoA:NAD+ oxidoreductase | NAD + 4 H+ + (3S)-3-Hydroxyadipyl-CoA ⇌ NADH + 3-Oxoadipyl-CoA | cytosol_0 | 1.1.1.157, 1.1.1.35 | Shewanella_baltica_S5_bc05__testmultiplegenomes.RAST.CDS.18 or Shewanella_baltica_S5_bc05__testmultiplegenomes.RAST.CDS.2855 | -
rxn01893_c0: 2-oxopent-4-enoate hydratase | H2O + Oxopent-4-enoate → 4-Hydroxy-2-oxovalerate | cytosol_0 | 4.2.1.80 | Shewanella_baltica_S5_bc05__testmultiplegenomes.RAST.CDS.4055 or Shewanella_baltica_S5_bc05__testmultiplegenomes.RAST.CDS.1412 | -
rxn00493_c0: L-Phenylalanine:2-oxoglutarate aminotransferase | 2-Oxoglutarate + L-Phenylalanine ⇌ L-Glutamate + Phenylpyruvate | cytosol_0 | 2.6.1.1, 2.6.1.5, 2.6.1.57 | Shewanella_baltica_S5_bc05__testmultiplegenomes.RAST.CDS.2179 or Shewanella_baltica_S5_bc05__testmultiplegenomes.RAST.CDS.2507 or (Shewanella_baltica_S5_bc05__testmultiplegenomes.RAST.CDS.2179 or Shewanella_baltica_S5_bc05__testmultiplegenomes.RAST.CDS.2364 or Shewanella_baltica_S5_bc05__testmultiplegenomes.RAST.CDS.3510 or Shewanella_baltica_S5_bc05__testmultiplegenomes.RAST.CDS.2460) | -
rxn00999_c0: Phenylpyruvate:oxygen oxidoreductase (hydroxylating,decarboxylating) | O2 + Phenylpyruvate → CO2 + 2-Hydroxyphenylacetate | cytosol_0 | 1.13.11.27 | Shewanella_baltica_S5_bc05__testmultiplegenomes.RAST.CDS.2721 | -